87541.3 (emmamglass/ProbioticsAndWomensHealth): Drug metabolism - cytochrome P450
Organism: Aerococcus christensenii
3 reactions and 1 gene.
The model file names no subsystems; reactions are grouped by the subsystem or pathway that their identifiers have in BiGG, VMH, KEGG or MetaCyc, so a group may be only a fragment of its pathway.
Identifiers like asan:AWM72_04835 are KEGG genes, often of other species, which seem to stand in for this genome's matching genes.

1. 2-phenyl-1,3-propanediol monocarbamate:NAD+ oxidoreductase (rxn11834_c), EC 1.1.1.1
   2-Phenyl-1,3-propanediol monocarbamate + NAD ⇌ 3-Carbamoyl-2-phenylpropionaldehyde + NADH + H+  (cytosol)
   Genes: asan:AWM72_04835

2. 4-hydroxy-5-phenyltetrahydro-1,3-oxazin-2-one:NAD+ oxidoreductase (rxn11838_c), EC 1.1.1.1
   4-Hydroxy-5-phenyltetrahydro-1,3-oxazin-2-one + NAD → 5-Phenyl-1,3-oxazinane-2,4-dione + NADH + H+  (cytosol)
   Genes: asan:AWM72_04835

3. alcophosphamide:NAD+ oxidoreductase (rxn11809_c), EC 1.1.1.1
   Aldophosphamide + NADH + H+ ⇌ Alcophosphamide + NAD  (cytosol)
   Genes: asan:AWM72_04835